Fatty acid elongation in Cereibacter sphaeroides 2.4.1
Subsystem of KBase model GCF_000012905.2, a genome-scale metabolic model of Cereibacter sphaeroides 2.4.1. It holds 17 reactions and 9 genes.
The model file names no subsystems; reactions are grouped by the subsystem or pathway that their identifiers have in BiGG, VMH, KEGG or MetaCyc, so a group may be only a fragment of its pathway.

- NAD + (S)-3-Hydroxyhexadecanoyl-CoA ⇌ NADH + H+ + 3-Oxopalmitoyl-CoA in the cytosol. (S)-3-Hydroxyhexadecanoyl-CoA:NAD+ oxidoreductase (EC 1.1.1.211, 1.1.1.35), encoded by RSP_3535 and RSP_2196 and RSP_3970.
- Acetyl-CoA + Myristoyl-CoA ⇌ CoA + 3-Oxopalmitoyl-CoA in the cytosol. myristoyl-CoA:acetylCoA C-myristoyltransferase (EC 2.3.1.155, 2.3.1.16), encoded by RSP_1354 and RSP_2197 and RSP_3184.
- Acetyl-CoA + Hexanoyl-CoA ⇌ CoA + 3-Oxooctanoyl-CoA in the cytosol. Hexanoyl-CoA:acetyl-CoA C-acyltransferase (EC 2.3.1.16), encoded by RSP_1354 and RSP_2197 and RSP_3184.
- NAD + (S)-Hydroxyoctanoyl-CoA ⇌ NADH + H+ + 3-Oxooctanoyl-CoA in the cytosol. (S)-Hydroxyoctanoyl-CoA:NAD+ oxidoreductase (EC 1.1.1.211, 1.1.1.35), encoded by RSP_3535 and RSP_3970 and RSP_2196.
- (S)-Hydroxydecanoyl-CoA ⇌ H2O + (2E)-Decenoyl-CoA in the cytosol. (S)-Hydroxydecanoyl-CoA hydro-lyase (EC 4.2.1.17, 4.2.1.74), encoded by RSP_3535 and RSP_3833 and RSP_1340.
- (S)-3-Hydroxydodecanoyl-CoA ⇌ H2O + (2E)-Dodecenoyl-CoA in the cytosol. (S)-3-Hydroxydodecanoyl-CoA hydro-lyase (EC 4.2.1.17, 4.2.1.74), encoded by RSP_3535 and RSP_3833 and RSP_1340.
- NAD + (S)-3-Hydroxytetradecanoyl-CoA ⇌ NADH + H+ + 3-Oxotetradecanoyl-CoA in the cytosol. (S)-3-Hydroxytetradecanoyl-CoA:NAD+ oxidoreductase (EC 1.1.1.211, 1.1.1.35), encoded by RSP_3535 and RSP_2196 and RSP_3970.
- Acetyl-CoA + Lauroyl-CoA ⇌ CoA + 3-Oxotetradecanoyl-CoA in the cytosol. Lauroyl-CoA:acetyl-CoA C-acyltransferase (EC 2.3.1.16), encoded by RSP_1354 and RSP_2197 and RSP_3184.
- (S)-3-Hydroxyhexadecanoyl-CoA ⇌ H2O + (2E)-Hexadecenoyl-CoA in the cytosol. (S)-3-Hydroxyhexadecanoyl-CoA hydro-lyase (EC 4.2.1.17, 4.2.1.74), encoded by RSP_3535 and RSP_3833 and RSP_1340.
- NAD + (S)-Hydroxydecanoyl-CoA ⇌ NADH + H+ + 3-Oxodecanoyl-CoA in the cytosol. (S)-Hydroxydecanoyl-CoA:NAD+ oxidoreductase (EC 1.1.1.211, 1.1.1.35), encoded by RSP_3535 and RSP_2196 and RSP_3970.
- Acetyl-CoA + Octanoyl-CoA ⇌ CoA + 3-Oxodecanoyl-CoA in the cytosol. Octanoyl-CoA:acetyl-CoA C-acyltransferase (EC 2.3.1.16), encoded by RSP_1354 and RSP_2197 and RSP_3184.
- (S)-Hydroxyoctanoyl-CoA ⇌ H2O + (2E)-Octenoyl-CoA in the cytosol. (S)-Hydroxyoctanoyl-CoA hydro-lyase (EC 4.2.1.17, 4.2.1.74), encoded by RSP_3535 and RSP_3833 and RSP_1340.
- Acetyl-CoA + Decanoyl-CoA ⇌ CoA + 3-Oxododecanoyl-CoA in the cytosol. Decanoyl-CoA:acetyl-CoA C-acyltransferase (EC 2.3.1.16), encoded by RSP_1354 and RSP_2197 and RSP_3184.
- NAD + (S)-3-Hydroxydodecanoyl-CoA ⇌ NADH + H+ + 3-Oxododecanoyl-CoA in the cytosol. (S)-3-Hydroxydodecanoyl-CoA:NAD+ oxidoreductase (EC 1.1.1.211, 1.1.1.35), encoded by RSP_3535 and RSP_3970 and RSP_2196.
- NAD + (S)-Hydroxyhexanoyl-CoA ⇌ NADH + H+ + 3-Oxohexanoyl-CoA in the cytosol. (S)-Hydroxyhexanoyl-CoA:NAD+ oxidoreductase (EC 1.1.1.211, 1.1.1.35), encoded by RSP_3535 and RSP_3970 and RSP_2196.
- Acetyl-CoA + Butyryl-CoA ⇌ CoA + 3-Oxohexanoyl-CoA in the cytosol. butanoyl-CoA:acetyl-CoA C-butanoyltransferase (EC 2.3.1.16, 2.3.1.9), encoded by (RSP_1354 and RSP_2197 and RSP_3184) or (RSP_1354 and RSP_3536 and RSP_2197 and RSP_3184).
- (S)-3-Hydroxytetradecanoyl-CoA ⇌ H2O + (2E)-Tetradecenoyl-CoA in the cytosol. (S)-3-Hydroxytetradecanoyl-CoA hydro-lyase (EC 4.2.1.17, 4.2.1.74), encoded by RSP_3535 and RSP_1340 and RSP_3833.

Genes: RSP_3535, RSP_2196, RSP_3970, RSP_1354, RSP_2197, RSP_3184, RSP_3833, RSP_1340, RSP_3536